Gut microbiome atlas model msp_0506: Cysteine and methionine metabolism
Organism: Dorea formicigenerans (metagenomic species pangenome msp_0506)
26 reactions.
The model file names no subsystems; reactions are grouped by the subsystem or pathway that their identifiers have in BiGG, VMH, KEGG or MetaCyc, so a group may be only a fragment of its pathway.

reaction | equation | compartment | EC | gene rule | PMID
rxn00423: serine O-acetyltransferase | Acetyl-CoA + L-Serine => CoA + O-Acetyl-L-serine | cytosol | 2.3.1.30 | - | -
rxn00649: O3-Acetyl-L-serine acetate-lyase (adding hydrogen sulfide) | H2S + O-Acetyl-L-serine => Acetate + H+ + L-Cysteine | cytosol | 2.5.1.47, 2.5.1.65, 4.2.99.8 | - | -
rxn02302: O-Acetyl-L-homoserine succinate-lyase (adding cysteine) | L-Cysteine + O-Acetyl-L-homoserine <=> Acetate + Cystathionine | cytosol | 2.5.1.49, 4.2.99.9 | - | -
rxn00566: L-Cysteine L-homocysteine-lyase (deaminating) | H2O + L-Cysteine => NH3 + Pyruvate + H2S | cytosol | 4.1.99.1, 4.4.1.1, 4.4.1.8 | - | -
rxn01735: L-Cystine Lysteine-lyase (deaminating) | H2O + L-Cystine <=> NH3 + Pyruvate + Thiocysteine | cytosol | 4.4.1.1, 4.4.1.8 | - | -
rxn00952: O-Acetyl-L-homoserine acetate-lyase (adding methanethiol) | H2S + O-Acetyl-L-homoserine => Acetate + H+ + Homocysteine | cytosol | 2.5.1.49, 4.2.99.8, 4.2.99.10 | - | -
rxn00693: 5-Methyltetrahydrofolate:L-homocysteine S-methyltransferase | 5-Methyltetrahydrofolate + Homocysteine => L-Methionine + Tetrahydrofolate | cytosol | 2.1.1.13, 2.1.1.14 | - | -
rxn00126: ATP:L-methione S-adenosyltransferase | H2O + ATP + L-Methionine <=> Phosphate + PPi + S-Adenosyl-L-methionine | cytosol | 2.5.1.6 | - | -
rxn00127: S-Adenosyl-L-methionine carboxy-lyase | S-Adenosyl-L-methionine + H+ => CO2 + S-Adenosylmethioninamine | cytosol | 4.1.1.50 | - | -
rxn01406: S-Adenosylmethioninamine:putrescine 3-aminopropyltransferase | Putrescine + S-Adenosylmethioninamine => H+ + 5-Methylthioadenosine + Spermidine | cytosol | 2.5.1.16 | - | -
rxn01021: Methylthioadenosine methylthioribohydrolase | H2O + 5-Methylthioadenosine <=> Adenine + 5-Methylthio-D-ribose | cytosol | 3.2.2.16, 3.2.2.9 | - | -
rxn00143: S-Adenosyl-L-homocysteine homocysteinylribohydrolase | H2O + S-Adenosyl-homocysteine <=> Adenine + S-Ribosylhomocysteine | cytosol | 3.2.2.9 | - | -
rxn01022: 5'-Methylthioadenosine:orthophosphate | Phosphate + H+ + 5-Methylthioadenosine <=> Adenine + methylthioribose-1-phosphate | cytosol | 2.4.2.28 | - | -
rxn03057: 5-Methylthio-5-deoxy-D-ribose-1-phosphate ketol-isomerase | methylthioribose-1-phosphate <=> methylthioribulose-1-phosphate | cytosol | 5.3.1.23 | - | -
rxn05104: S-Methyl-5-thio-D-ribulose-1-phosphate hydro-lyase | methylthioribulose-1-phosphate => H2O + 2,3-diketo5-methylthio-1-phosphopentane | cytosol | 4.2.1.109 | - | -
rxn06799: S-Adenosyl-L-methionine:DNA (cytosine-5-)-methyltransferase | S-Adenosyl-L-methionine + DNA cytosine => S-Adenosyl-homocysteine + H+ + DNA 5-methylcytosine | cytosol | 2.1.1.37 | - | -
rxn00456: L-Methionine methanethiol-lyase (deaminating) | H2O + L-Methionine <=> NH3 + 2-Oxobutyrate + MTTL | cytosol | 4.4.1.11 | - | -
rxn05108: 2-keto-4-methylthiobutyrate transamination | L-Glutamate + 4-methylthio 2-oxobutyrate <=> 2-Oxoglutarate + L-Methionine | cytosol | 2.6.1.5, 2.6.1.57 | - | -
rxn00647: L-Cysteine:2-oxoglutarate aminotransferase | 2-Oxoglutarate + L-Cysteine <=> L-Glutamate + Mercaptopyruvate | cytosol | 2.6.1.3, 2.6.1.1 | - | -
rxn01757: L-Cysteate:2-oxoglutarate aminotransferase | 2-Oxoglutarate + L-Cysteate <=> L-Glutamate + 3-Sulfopyruvate | cytosol | 2.6.1.1 | - | -
rxn01906: 3-Sulfino-L-alanine:2-oxoglutarate aminotransferase | L-Glutamate + 3-Sulfinopyruvate => 2-Oxoglutarate + 3-Sulfinoalanine | cytosol | 2.6.1.1 | - | -
rxn02228: 3-Mercaptolactate:NAD+ oxidoreductase | NADH + H+ + Mercaptopyruvate => NAD + 3-Mercaptolactate | cytosol | 1.1.1.27 | - | -
rxn03052: 5-Methyltetrahydropteroyltri-L-glutamate:L-homocysteine | 5-Methyltetrahydropteroyltri-L-glutamate + Homocysteine => L-Methionine + Tetrahydropteroyltri-L-glutamate | cytosol | 2.1.1.14 | - | -
rxn01303: Acetyl-CoA:L-homoserine O-acetyltransferase | Acetyl-CoA + L-Homoserine => CoA + O-Acetyl-L-homoserine | cytosol | 2.3.1.31 | - | -
rxn06078: O-Acetyl-L-homoserine acetate-lyase (adding methanethiol) | H2S2O3 + O-Acetyl-L-homoserine + trdrd => Acetate + Sulfite + Homocysteine + trdox | cytosol | 2.5.1.49 | - | -
rxn01304: Succinyl-CoA:L-homoserine O-succinyltransferase | Succinyl-CoA + L-Homoserine => CoA + O-Succinyl-L-homoserine | cytosol | 2.3.1.46 | - | -